Pathway: Biosynthesis of secondary metabolites - Akkermansia massiliensis (part 2 of 2)
KEGG pathway amak01110
Organism: Akkermansia massiliensis (Prokaryotes > Bacteria > Verrucomicrobiota > Akkermansia)
Derived from the reference map by orthology, which does not show that the pathway is active here.

Further reactions:
* Glycine <=> Ammonia. Glycine + Tetrahydrofolate + NAD+ <=> 5,10-Methylenetetrahydrofolate + Ammonia + CO2 + NADH + H+ (R01221, EC 1.4.1.27). Catalysed by glycine cleavage system P protein (glycine dehydrogenase): gcvP (J5W79_02735); dihydrolipoyl dehydrogenase: lpdA (J5W79_09875); glycine cleavage system T protein (aminomethyltransferase): gcvT (J5W79_02725); glycine cleavage system H protein: gcvH (J5W79_02730).
* 2-Methoxy-6-all-trans-polyprenyl-1,4-benzoquinol <=> 5-Methoxy-2-methyl-3-(all-trans-polyprenyl)benzene-1,4-diol. S-Adenosyl-L-methionine + 2-Methoxy-6-all-trans-polyprenyl-1,4-benzoquinol <=> S-Adenosyl-L-homocysteine + 5-Methoxy-2-methyl-3-(all-trans-polyprenyl)benzene-1,4-diol (R09737, EC 2.1.1.201). Catalysed by demethylmenaquinone methyltransferase / 2-methoxy-6-polyprenyl-1,4-benzoquinol methylase: J5W79_00285.
* D-Fructose 6-phosphate <=> D-Mannose 6-phosphate. D-Mannose 6-phosphate <=> D-Fructose 6-phosphate (R00772, EC 5.3.1.8). Catalysed by mannose-6-phosphate isomerase: J5W79_02315.
* D-Mannose 1-phosphate <=> GDP-mannose. GTP + D-Mannose 1-phosphate <=> Diphosphate + GDP-mannose (R00885, EC 2.7.7.13). Catalysed by mannose-1-phosphate guanylyltransferase: J5W79_11340; mannose-1-phosphate guanylyltransferase: J5W79_03910.
* Uroporphyrinogen III <=> Precorrin 2. 2 S-Adenosyl-L-methionine + Uroporphyrinogen III <=> 2 S-Adenosyl-L-homocysteine + Precorrin 2 (R03194, EC 2.1.1.107). Catalysed by uroporphyrinogen III methyltransferase / synthase: cobA.
* Anthraniloyl-CoA <=> 2-Methylquinolin-4-ol. Anthraniloyl-CoA + 2 Malonyl-CoA <=> 2-Methylquinolin-4-ol + 3 CO2 + 3 CoA (R12049, EC 2.3.1.-). Catalysed by acyl carrier protein: J5W79_04955.
* Indoleglycerol phosphate <=> Indole. Indoleglycerol phosphate <=> Indole + D-Glyceraldehyde 3-phosphate (R02340, EC 4.2.1.20). Catalysed by tryptophan synthase alpha chain: trpA; tryptophan synthase beta chain: trpB.
* L-Methionine <=> S-Adenosyl-L-methionine. Orthophosphate + Diphosphate + S-Adenosyl-L-methionine <=> ATP + L-Methionine + H2O (R00177, EC 2.5.1.6). Catalysed by S-adenosylmethionine synthetase: J5W79_04470.
* Amylose <=> Starch (R02110, EC 2.4.1.18). Catalysed by 1,4-alpha-glucan branching enzyme: J5W79_10315.
* Prephenate <=> Phenylpyruvate. Prephenate <=> Phenylpyruvate + H2O + CO2 (R01373, EC 4.2.1.51). Catalysed by chorismate mutase / prephenate dehydratase: pheA.
* Phenylpyruvate <=> L-Phenylalanine. L-Phenylalanine + 2-Oxoglutarate <=> Phenylpyruvate + L-Glutamate (R00694, EC 2.6.1.1, 2.6.1.9). Catalysed by aspartate aminotransferase: J5W79_09290; histidinol-phosphate aminotransferase: J5W79_12570.
* L-Arogenate <=> L-Phenylalanine. L-Arogenate <=> L-Phenylalanine + H2O + CO2 (R00691, EC 4.2.1.51). Catalysed by chorismate mutase / prephenate dehydratase: pheA.
* trans,trans-Farnesyl diphosphate <=> di-trans,poly-cis-Undecaprenyl diphosphate. trans,trans-Farnesyl diphosphate + 8 Isopentenyl diphosphate <=> di-trans,poly-cis-Undecaprenyl diphosphate + 8 Diphosphate (R06447, EC 2.5.1.31). Catalysed by undecaprenyl diphosphate synthase: J5W79_03905.
* trans,trans-Farnesyl diphosphate <=> all-trans-Octaprenyl diphosphate. trans,trans-Farnesyl diphosphate + 5 Isopentenyl diphosphate <=> all-trans-Octaprenyl diphosphate + 5 Diphosphate (R09248, EC 2.5.1.90). Catalysed by octaprenyl-diphosphate synthase: J5W79_09330.
* Acyl-carrier protein + Malonyl-CoA <=> Malonyl-[acyl-carrier protein]. Malonyl-CoA + Acyl-carrier protein <=> CoA + Malonyl-[acyl-carrier protein] (R01626, EC 2.3.1.39). Catalysed by [acyl-carrier-protein] S-malonyltransferase: fabD (J5W79_08720).
* Malonyl-CoA <=> Dodecanoyl-[acyl-carrier protein]. Malonyl-CoA + Acetyl-CoA <=> Dodecanoyl-[acyl-carrier protein] (R11671). Catalysed by 3-oxoacyl-[acyl-carrier protein] reductase: fabG (J5W79_04885), J5W79_07845; enoyl-[acyl-carrier protein] reductase I: J5W79_09605; [acyl-carrier-protein] S-malonyltransferase: fabD.
* L-Aspartate <=> Oxaloacetate. L-Aspartate + 2-Oxoglutarate <=> Oxaloacetate + L-Glutamate (R00355, EC 2.6.1.1). Catalysed by aspartate aminotransferase: J5W79_09290.
* Pyruvate <=> Phosphoenolpyruvate. ATP + Pyruvate <=> ADP + Phosphoenolpyruvate (R00200, EC 2.7.1.40). Catalysed by pyruvate kinase: pyk (J5W79_02650).
* Pyruvate <=> Acetyl-CoA. Pyruvate + CoA + NAD+ <=> Acetyl-CoA + CO2 + NADH + H+ (R00209, EC 1.2.1.104). Catalysed by dihydrolipoyl dehydrogenase: lpdA; pyruvate dehydrogenase E2 component (dihydrolipoyllysine-residue acetyltransferase): J5W79_05115.
* Pyruvate <=> Acetyl-CoA. 2 Reduced ferredoxin + Acetyl-CoA + CO2 + 2 H+ <=> 2 Oxidized ferredoxin + Pyruvate + CoA (R01196, EC 1.2.7.1). Catalysed by pyruvate-ferredoxin/flavodoxin oxidoreductase: nifJ (J5W79_06015).
* Oxaloacetate <=> Phosphoenolpyruvate. GTP + Oxaloacetate <=> GDP + Phosphoenolpyruvate + CO2 (R00431, EC 4.1.1.32). Catalysed by phosphoenolpyruvate carboxykinase (GTP): J5W79_03815.
* Oxaloacetate <=> Phosphoenolpyruvate. ITP + Oxaloacetate <=> IDP + Phosphoenolpyruvate + CO2 (R00726, EC 4.1.1.32). Catalysed by phosphoenolpyruvate carboxykinase (GTP): J5W79_03815.
* L-Tyrosine <=> 3-(4-Hydroxyphenyl)pyruvate. L-Tyrosine + 2-Oxoglutarate <=> 3-(4-Hydroxyphenyl)pyruvate + L-Glutamate (R00734, EC 2.6.1.1, 2.6.1.9). Catalysed by aspartate aminotransferase: J5W79_09290; histidinol-phosphate aminotransferase: J5W79_12570.
* Dimethylallyl diphosphate <=> tRNA containing 6-isopentenyladenosine. Dimethylallyl diphosphate + tRNA adenine <=> Diphosphate + tRNA containing 6-isopentenyladenosine (R01122, EC 2.5.1.75). Catalysed by tRNA dimethylallyltransferase: miaA (J5W79_06970).
* Dimethylallyl diphosphate <=> 1-Hydroxy-2-methyl-2-butenyl 4-diphosphate. Dimethylallyl diphosphate + 2 Oxidized ferredoxin + H2O <=> 1-Hydroxy-2-methyl-2-butenyl 4-diphosphate + 2 Reduced ferredoxin + 2 H+ (R08210, EC 1.17.7.4). Catalysed by 4-hydroxy-3-methylbut-2-en-1-yl diphosphate reductase: J5W79_09630.
* L-Valine <=> 3-Methyl-2-oxobutanoic acid. L-Valine + Pyruvate <=> 3-Methyl-2-oxobutanoic acid + L-Alanine (R01215, EC 2.6.1.66). Catalysed by valine--pyruvate aminotransferase: J5W79_08600.
* 2-Oxoglutarate <=> Succinyl-CoA. 2-Oxoglutarate + CoA + NAD+ <=> Succinyl-CoA + CO2 + NADH + H+ (R08549, EC 1.2.1.105). Catalysed by 2-oxoglutarate dehydrogenase E1 component: J5W79_09895; dihydrolipoyl dehydrogenase: lpdA; 2-oxoglutarate dehydrogenase E2 component (dihydrolipoamide succinyltransferase): sucB (J5W79_09890).
* L-Glutamate <=> 2-Oxoglutarate. 2 L-Glutamate + NADP+ <=> L-Glutamine + 2-Oxoglutarate + NADPH + H+ (R00114, EC 1.4.1.13). Catalysed by glutamate synthase (NADPH) large chain: gltB (J5W79_02275).
* L-Glutamate <=> L-Glutamyl 5-phosphate. ATP + L-Glutamate <=> ADP + L-Glutamyl 5-phosphate (R00239, EC 2.7.2.11). Catalysed by glutamate 5-kinase: proB (J5W79_03225).
* L-Glutamate <=> N-Acetyl-L-glutamate. Acetyl-CoA + L-Glutamate <=> CoA + N-Acetyl-L-glutamate (R00259, EC 2.3.1.1). Catalysed by glutamate N-acetyltransferase / amino-acid N-acetyltransferase: argJ (J5W79_08380); amino-acid N-acetyltransferase: J5W79_12970.
* N-Acetyl-L-glutamate <=> N-Acetyl-L-glutamate 5-phosphate. ATP + N-Acetyl-L-glutamate <=> ADP + N-Acetyl-L-glutamate 5-phosphate (R02649, EC 2.7.2.8). Catalysed by acetylglutamate kinase: argB (J5W79_03855).
* 3-Phospho-D-glycerate <=> 3-Phospho-D-glyceroyl phosphate. ATP + 3-Phospho-D-glycerate <=> ADP + 3-Phospho-D-glyceroyl phosphate (R01512, EC 2.7.2.3). Catalysed by phosphoglycerate kinase: J5W79_08040.
* 3-Phospho-D-glycerate <=> 3-Phosphonooxypyruvate. 3-Phospho-D-glycerate + NAD+ <=> 3-Phosphonooxypyruvate + NADH + H+ (R01513, EC 1.1.1.95). Catalysed by D-3-phosphoglycerate dehydrogenase / 2-oxoglutarate reductase: J5W79_06585.
* L-Serine <=> Pyruvate. L-Serine <=> Pyruvate + Ammonia (R00220, EC 4.3.1.17, 4.3.1.19). Catalysed by L-serine dehydratase: J5W79_03445; threonine dehydratase: J5W79_07295.
* L-Cystathionine <=> L-Homocysteine. L-Cystathionine + H2O <=> L-Homocysteine + Ammonia + Pyruvate (R01286, EC 4.4.1.13). Catalysed by cysteine-S-conjugate beta-lyase: J5W79_12005, J5W79_12390.
* L-Homocysteine <=> L-Methionine. 5-Methyltetrahydrofolate + L-Homocysteine <=> Tetrahydrofolate + L-Methionine (R00946, EC 2.1.1.13). Catalysed by 5-methyltetrahydrofolate--homocysteine methyltransferase: metH (J5W79_11105).
* 2-(2'-Methylthio)ethylmalic acid <=> 3-(2'-Methylthio)ethylmalic acid (R08620, EC 4.2.1.170). Catalysed by 3-isopropylmalate/(R)-2-methylmalate dehydratase large subunit: leuC.
* 2-Oxo-5-methylthiopentanoic acid <=> Homomethionine. 2-Oxo-5-methylthiopentanoic acid + L-Amino acid <=> Homomethionine + 2-Oxo acid (R08622, EC 2.6.1.-). Catalysed by branched-chain amino acid aminotransferase: ilvE.
* 2-Phospho-D-glycerate <=> Phosphoenolpyruvate. 2-Phospho-D-glycerate <=> Phosphoenolpyruvate + H2O (R00658, EC 4.2.1.11). Catalysed by enolase 1/2/3: eno (J5W79_03970), eno (J5W79_05715).
* 2-Phospho-D-glycerate <=> 3-Phospho-D-glycerate (R01518, EC 5.4.2.11, 5.4.2.12). Catalysed by 2,3-bisphosphoglycerate-dependent phosphoglycerate mutase: gpmA (J5W79_06190); 2,3-bisphosphoglycerate-independent phosphoglycerate mutase: J5W79_01975.
* Ammonia <=> L-Glutamine. L-Glutamine + H2O <=> L-Glutamate + Ammonia (R00256, EC 3.5.1.2, 6.3.5.5). Catalysed by glutaminase: glsA (J5W79_00230); carbamoyl-phosphate synthase large subunit: carB; carbamoyl-phosphate synthase small subunit: carA; phosphoribosylformylglycinamidine synthase subunit PurQ / glutaminase: J5W79_07600.
* L-Proline <=> (S)-1-Pyrroline-5-carboxylate. L-Proline + NAD+ <=> (S)-1-Pyrroline-5-carboxylate + NADH + H+ (R01248, EC 1.5.1.2). Catalysed by pyrroline-5-carboxylate reductase: proC (J5W79_10955).
* L-Proline <=> (S)-1-Pyrroline-5-carboxylate. L-Proline + NADP+ <=> (S)-1-Pyrroline-5-carboxylate + NADPH + H+ (R01251, EC 1.5.1.2). Catalysed by pyrroline-5-carboxylate reductase: proC.
* L-Proline <=> (S)-1-Pyrroline-5-carboxylate. L-Proline + Quinone <=> (S)-1-Pyrroline-5-carboxylate + Hydroquinone (R01253, EC 1.5.5.2). Catalysed by RHH-type transcriptional regulator, proline utilization regulon repressor / proline dehydrogenase / delta 1-pyrroline-5-carboxylate dehydrogenase: J5W79_12175.
* CDP-diacylglycerol <=> Phosphatidylserine. CDP-diacylglycerol + L-Serine <=> CMP + Phosphatidylserine (R01800, EC 2.7.8.8). Catalysed by CDP-diacylglycerol---serine O-phosphatidyltransferase: pssA (J5W79_07795).
* Phosphatidylserine <=> Phosphatidylethanolamine. Phosphatidylserine <=> Phosphatidylethanolamine + CO2 (R02055, EC 4.1.1.65). Catalysed by phosphatidylserine decarboxylase: J5W79_09660.
* Phosphatidate <=> CDP-diacylglycerol. CTP + Phosphatidate <=> Diphosphate + CDP-diacylglycerol (R01799, EC 2.7.7.41). Catalysed by phosphatidate cytidylyltransferase: J5W79_09555.
* Phosphatidate <=> 1-Acyl-sn-glycerol 3-phosphate. Phosphatidate + CoA <=> 1-Acyl-sn-glycerol 3-phosphate + Acyl-CoA (R02241, EC 2.3.1.51). Catalysed by 1-acyl-sn-glycerol-3-phosphate acyltransferase: J5W79_07245.
* ADP <=> ATP. ATP + NDP <=> ADP + Nucleoside triphosphate (R00331, EC 2.7.4.6). Catalysed by nucleoside-diphosphate kinase: J5W79_09230.
* L-Glutamate 5-semialdehyde <=> L-Glutamyl 5-phosphate. L-Glutamate 5-semialdehyde + Orthophosphate + NADP+ <=> L-Glutamyl 5-phosphate + NADPH + H+ (R03313, EC 1.2.1.41). Catalysed by glutamate-5-semialdehyde dehydrogenase: J5W79_03220.
* N-Acetyl-L-glutamate 5-semialdehyde <=> N-Acetyl-L-glutamate 5-phosphate. N-Acetyl-L-glutamate 5-semialdehyde + Orthophosphate + NADP+ <=> N-Acetyl-L-glutamate 5-phosphate + NADPH + H+ (R03443, EC 1.2.1.38). Catalysed by N-acetyl-gamma-glutamyl-phosphate reductase: J5W79_08375.
* sn-Glycerol 3-phosphate <=> Glycerone phosphate. sn-Glycerol 3-phosphate + NAD+ <=> Glycerone phosphate + NADH + H+ (R00842, EC 1.1.1.94). Catalysed by glycerol-3-phosphate dehydrogenase (NAD(P)+): J5W79_06035.
* sn-Glycerol 3-phosphate <=> Glycerone phosphate. sn-Glycerol 3-phosphate + NADP+ <=> Glycerone phosphate + NADPH + H+ (R00844, EC 1.1.1.94). Catalysed by glycerol-3-phosphate dehydrogenase (NAD(P)+): J5W79_06035.
* sn-Glycerol 3-phosphate <=> 1-Acyl-sn-glycerol 3-phosphate. Acyl phosphate + sn-Glycerol 3-phosphate <=> 1-Acyl-sn-glycerol 3-phosphate + Orthophosphate (R12241, EC 2.3.1.275). Catalysed by acyl phosphate:glycerol-3-phosphate acyltransferase: plsY (J5W79_06030).
* D-Ribulose 5-phosphate <=> D-Xylulose 5-phosphate (R01529, EC 5.1.3.1). Catalysed by ribulose-phosphate 3-epimerase: rpe (J5W79_09670).
* 2-Polyprenyl-6-methoxy-1,4-benzoquinone <=> 2-Polyprenyl-3-methyl-6-methoxy-1,4-benzoquinone. 2-Polyprenyl-6-methoxy-1,4-benzoquinone + S-Adenosyl-L-methionine <=> 2-Polyprenyl-3-methyl-6-methoxy-1,4-benzoquinone + S-Adenosyl-L-homocysteine (R08774). Catalysed by demethylmenaquinone methyltransferase / 2-methoxy-6-polyprenyl-1,4-benzoquinol methylase: J5W79_00285.
* D-Fructose 6-phosphate <=> D-Fructose 1,6-bisphosphate. ATP + D-Fructose 6-phosphate <=> ADP + D-Fructose 1,6-bisphosphate (R00756, EC 2.7.1.11). Catalysed by 6-phosphofructokinase 1: J5W79_01375; ATP-dependent phosphofructokinase / diphosphate-dependent phosphofructokinase: J5W79_08570, J5W79_09760.
* D-Fructose 1,6-bisphosphate <=> Glycerone phosphate + D-Glyceraldehyde 3-phosphate (R01068, EC 4.1.2.13). Catalysed by fructose-bisphosphate aldolase, class II: fbaA (J5W79_06475).
* D-Glyceraldehyde 3-phosphate <=> Glycerone phosphate (R01015, EC 5.3.1.1). Catalysed by triosephosphate isomerase (TIM): J5W79_07445.
* D-Glyceraldehyde 3-phosphate <=> 3-Phospho-D-glyceroyl phosphate. D-Glyceraldehyde 3-phosphate + Orthophosphate + NAD+ <=> 3-Phospho-D-glyceroyl phosphate + NADH + H+ (R01061, EC 1.2.1.12). Catalysed by glyceraldehyde 3-phosphate dehydrogenase (phosphorylating): gap (J5W79_08035).
* D-Glyceraldehyde 3-phosphate + D-Fructose 6-phosphate <=> D-Erythrose 4-phosphate + D-Xylulose 5-phosphate. D-Fructose 6-phosphate + D-Glyceraldehyde 3-phosphate <=> D-Erythrose 4-phosphate + D-Xylulose 5-phosphate (R01067, EC 2.2.1.1). Catalysed by transketolase: tkt (J5W79_03245).
* D-Glyceraldehyde 3-phosphate + Sedoheptulose 7-phosphate <=> D-Xylulose 5-phosphate + D-Ribose 5-phosphate. Sedoheptulose 7-phosphate + D-Glyceraldehyde 3-phosphate <=> D-Ribose 5-phosphate + D-Xylulose 5-phosphate (R01641, EC 2.2.1.1). Catalysed by transketolase: tkt.
* D-Ribose 5-phosphate <=> 5-Phospho-alpha-D-ribose 1-diphosphate. ATP + D-Ribose 5-phosphate <=> AMP + 5-Phospho-alpha-D-ribose 1-diphosphate (R01049, EC 2.7.6.1). Catalysed by ribose-phosphate pyrophosphokinase: J5W79_08510.
* D-Fructose 6-phosphate <=> D-Fructose 1,6-bisphosphate. Diphosphate + D-Fructose 6-phosphate <=> Orthophosphate + D-Fructose 1,6-bisphosphate (R00764, EC 2.7.1.90). Catalysed by ATP-dependent phosphofructokinase / diphosphate-dependent phosphofructokinase: J5W79_08570, J5W79_09760.
* 2-Oxoadipate <=> Glutaryl-CoA. 2-Oxoadipate + CoA + NAD+ <=> Glutaryl-CoA + CO2 + NADH + H+ (R01933, EC 1.2.1.-). Catalysed by dihydrolipoyl dehydrogenase: lpdA; 2-oxoglutarate dehydrogenase E2 component (dihydrolipoamide succinyltransferase): sucB.
* Indole <=> L-Tryptophan. L-Serine + Indole <=> L-Tryptophan + H2O (R00674, EC 4.2.1.20). Catalysed by tryptophan synthase alpha chain: trpA; tryptophan synthase beta chain: trpB.
* meso-2,6-Diaminoheptanedioate <=> L-2-Amino-6-oxoheptanedioate. meso-2,6-Diaminoheptanedioate + NADP+ + H2O <=> L-2-Amino-6-oxoheptanedioate + Ammonia + NADPH + H+ (R02755, EC 1.4.1.16). Catalysed by diaminopimelate dehydrogenase: J5W79_07320.
* L-Arginine <=> Agmatine. L-Arginine <=> Agmatine + CO2 (R00566, EC 4.1.1.19). Catalysed by arginine decarboxylase: speA (J5W79_09695).
* Agmatine <=> N-Carbamoylputrescine. Agmatine + H2O <=> N-Carbamoylputrescine + Ammonia (R01416, EC 3.5.3.12). Catalysed by agmatine deiminase: J5W79_00880.
* Agmatine <=> N1-[(S)-3-amino-3-carboxypropyl]agmatine. N1-[(S)-3-amino-3-carboxypropyl]agmatine + NADP+ + H2O <=> Agmatine + L-Aspartate 4-semialdehyde + NADPH + H+ (R13291, EC 1.5.1.55). Catalysed by carboxyaminopropylagmatine dehydrogenase: J5W79_01030.
* N1-[(S)-3-amino-3-carboxypropyl]agmatine <=> N1-(3-Aminopropyl)agmatine. N1-[(S)-3-amino-3-carboxypropyl]agmatine <=> N1-(3-Aminopropyl)agmatine + CO2 (R13284, EC 4.1.1.127). Catalysed by carboxyaminopropylagmatine decarboxylase: nspC (J5W79_09690).
* Prephenate <=> 3-(4-Hydroxyphenyl)pyruvate. Prephenate + NAD+ <=> 3-(4-Hydroxyphenyl)pyruvate + CO2 + NADH + H+ (R01728, EC 1.3.1.12). Catalysed by cyclohexadieny/prephenate dehydrogenase: J5W79_02075.
* Isocitrate <=> Oxalosuccinate. Isocitrate + NADP+ <=> Oxalosuccinate + NADPH + H+ (R01899, EC 1.1.1.42). Catalysed by isocitrate dehydrogenase: icd (J5W79_11565).
* Oxalosuccinate <=> 2-Oxoglutarate. Oxalosuccinate <=> 2-Oxoglutarate + CO2 (R00268, EC 1.1.1.42). Catalysed by isocitrate dehydrogenase: icd.
* (S)-Malate <=> Fumarate. (S)-Malate <=> Fumarate + H2O (R01082, EC 4.2.1.2). Catalysed by fumarate hydratase, class I: J5W79_12605.
* D-Glucose 1-phosphate <=> alpha-D-Glucose 6-phosphate (R00959, EC 5.4.2.2). Catalysed by phosphoglucomutase: J5W79_01075.
* alpha-D-Glucose 6-phosphate <=> beta-D-Glucose 6-phosphate (R02739, EC 5.1.3.15, 5.3.1.9). Catalysed by glucose-6-phosphate 1-epimerase: J5W79_03475; glucose-6-phosphate isomerase: J5W79_11005.
* alpha-D-Glucose 6-phosphate <=> beta-D-Fructose 6-phosphate (R02740, EC 5.3.1.9). Catalysed by glucose-6-phosphate isomerase: J5W79_11005.
* alpha-D-Glucose 6-phosphate <=> D-Fructose 6-phosphate (R13199, EC 5.3.1.9). Catalysed by glucose-6-phosphate isomerase: J5W79_11005.
* D-Glucose 1-phosphate <=> D-Glucose 6-phosphate (R08639, EC 5.4.2.2). Catalysed by phosphoglucomutase: J5W79_01075.
* D-Glucose 6-phosphate <=> D-Glucose. ATP + D-Glucose <=> ADP + D-Glucose 6-phosphate (R00299, EC 2.7.1.2). Catalysed by glucokinase: J5W79_00725, J5W79_04335.
* D-Glucose 6-phosphate <=> D-Fructose 6-phosphate (R00771, EC 5.3.1.9). Catalysed by glucose-6-phosphate isomerase: J5W79_11005.
* 1D-myo-Inositol 3-phosphate <=> myo-Inositol. 1D-myo-Inositol 3-phosphate + H2O <=> myo-Inositol + Orthophosphate (R01187, EC 3.1.3.25). Catalysed by myo-inositol-1(or 4)-monophosphatase: J5W79_03615.
* Starch <=> D-Glucose 1-phosphate. Starch + Orthophosphate <=> Amylose + D-Glucose 1-phosphate (R02111, EC 2.4.1.1). Catalysed by glycogen phosphorylase: glgP (J5W79_01540); 4-alpha-glucanotransferase: J5W79_09475.
* Starch <=> Maltose + Dextrin. Starch <=> Dextrin + Maltose (R02112, EC 3.2.1.1). Catalysed by alpha-amylase: J5W79_11950; alpha-amylase: J5W79_11620.
* Maltodextrin <=> Maltose. Maltodextrin + H2O <=> Maltose (R11262, EC 3.2.1.1). Catalysed by alpha-amylase: J5W79_11950; alpha-amylase: J5W79_11620.
* L-Homoserine <=> O-Succinyl-L-homoserine. Succinyl-CoA + L-Homoserine <=> CoA + O-Succinyl-L-homoserine (R01777, EC 2.3.1.46). Catalysed by homoserine O-acetyltransferase/O-succinyltransferase: metX (J5W79_08880).
* Succinate <=> Succinyl-CoA. ATP + Succinate + CoA <=> ADP + Orthophosphate + Succinyl-CoA (R00405, EC 6.2.1.5). Catalysed by succinyl-CoA synthetase alpha subunit: sucD (J5W79_10125); succinyl-CoA synthetase beta subunit: sucC (J5W79_10130).
* Succinate <=> Fumarate. Quinone + Succinate <=> Hydroquinone + Fumarate (R02164, EC 1.3.5.1). Catalysed by succinate dehydrogenase flavoprotein subunit: J5W79_04930; succinate dehydrogenase iron-sulfur subunit: J5W79_04935; succinate dehydrogenase cytochrome b subunit: J5W79_04925.
* L-Threonine <=> Glycine. L-Threonine <=> Glycine + Acetaldehyde (R00751, EC 4.1.2.48). Catalysed by threonine aldolase: J5W79_04050.
* L-Threonine <=> 2-Oxobutanoate. L-Threonine <=> 2-Oxobutanoate + Ammonia (R00996, EC 4.3.1.19). Catalysed by threonine dehydratase: J5W79_07295.
* Penicillin <=> Penicilloic acid. Penicillin + H2O <=> Penicilloic acid (R06363, EC 3.5.2.6). Catalysed by beta-lactamase class A: bla (J5W79_01230).
* Aminofructose 6-phosphate <=> Iminoerythrose 4-phosphate. Aminofructose 6-phosphate + D-Ribose 5-phosphate <=> Iminoerythrose 4-phosphate + Sedoheptulose 7-phosphate (R06590, EC 2.2.1.1). Catalysed by transketolase: tkt.
* AMP <=> ADP. ATP + AMP <=> 2 ADP (R00127, EC 2.7.4.3). Catalysed by adenylate kinase: J5W79_05185.
* IMP <=> 1-(5'-Phosphoribosyl)-5-formamido-4-imidazolecarboxamide. IMP + H2O <=> 1-(5'-Phosphoribosyl)-5-formamido-4-imidazolecarboxamide (R01127, EC 3.5.4.10). Catalysed by phosphoribosylaminoimidazolecarboxamide formyltransferase / IMP cyclohydrolase: purH (J5W79_03840).
* IMP <=> Xanthosine 5'-phosphate. IMP + NAD+ + H2O <=> Xanthosine 5'-phosphate + NADH + H+ (R01130, EC 1.1.1.205). Catalysed by IMP dehydrogenase: guaB (J5W79_06375).
* Xanthosine 5'-phosphate <=> Xanthine. Xanthosine 5'-phosphate + Diphosphate <=> Xanthine + 5-Phospho-alpha-D-ribose 1-diphosphate (R02142, EC 2.4.2.8). Catalysed by hypoxanthine phosphoribosyltransferase: J5W79_11275.
* Ethanol <=> Acetaldehyde. Ethanol + NAD+ <=> Acetaldehyde + NADH + H+ (R00754, EC 1.1.1.1). Catalysed by alcohol dehydrogenase: J5W79_11365, J5W79_12035.
* 5-Phosphoribosylamine <=> 5-Phospho-alpha-D-ribose 1-diphosphate. 5-Phosphoribosylamine + Diphosphate + L-Glutamate <=> L-Glutamine + 5-Phospho-alpha-D-ribose 1-diphosphate + H2O (R01072, EC 2.4.2.14). Catalysed by amidophosphoribosyltransferase: J5W79_02790.
* L-Leucine <=> 4-Methyl-2-oxopentanoate. L-Leucine + 2-Oxoglutarate <=> 4-Methyl-2-oxopentanoate + L-Glutamate (R01090, EC 2.6.1.42). Catalysed by branched-chain amino acid aminotransferase: ilvE.
* alpha-D-Glucose <=> beta-D-Glucose (R01602, EC 5.1.3.3). Catalysed by aldose 1-epimerase: J5W79_07645.
* beta-D-Glucose <=> beta-D-Glucose 6-phosphate. ATP + beta-D-Glucose <=> ADP + beta-D-Glucose 6-phosphate (R01600, EC 2.7.1.2). Catalysed by glucokinase: J5W79_00725, J5W79_04335.
* Apo-[acyl-carrier protein] <=> Acyl-carrier protein. CoA + Apo-[acyl-carrier protein] <=> Adenosine 3',5'-bisphosphate + Acyl-carrier protein (R01625, EC 2.7.8.7). Catalysed by holo-[acyl-carrier protein] synthase: acpS (J5W79_03830).
* alpha-D-Glucose <=> alpha-D-Glucose 6-phosphate. ATP + alpha-D-Glucose <=> ADP + alpha-D-Glucose 6-phosphate (R01786, EC 2.7.1.2). Catalysed by glucokinase: J5W79_00725, J5W79_04335.
* N-Acetylornithine <=> N-Acetyl-L-glutamate 5-semialdehyde. N-Acetylornithine + 2-Oxoglutarate <=> N-Acetyl-L-glutamate 5-semialdehyde + L-Glutamate (R02283, EC 2.6.1.11). Catalysed by acetylornithine/N-succinyldiaminopimelate aminotransferase: J5W79_05565.
* Links (S)-2-Methylbutanoyl-CoA and CoA. (S)-2-Methylbutanoyl-CoA + Enzyme N6-(dihydrolipoyl)lysine <=> CoA + [Dihydrolipoyllysine-residue (2-methylpropanoyl)transferase] S-(2-methylbutanoyl)dihydrolipoyllysine (R03174, EC 2.3.1.168). Catalysed by 2-oxoisovalerate dehydrogenase E2 component (dihydrolipoyl transacylase): J5W79_05495.
* 5-Phosphoribosylamine <=> 5'-Phosphoribosylglycinamide. ATP + 5-Phosphoribosylamine + Glycine <=> ADP + Orthophosphate + 5'-Phosphoribosylglycinamide (R04144, EC 6.3.4.13). Catalysed by phosphoribosylamine---glycine ligase: purD (J5W79_11660).
* 5'-Phosphoribosylglycinamide <=> 5'-Phosphoribosyl-N-formylglycinamide. 10-Formyltetrahydrofolate + 5'-Phosphoribosylglycinamide <=> Tetrahydrofolate + 5'-Phosphoribosyl-N-formylglycinamide (R04325, EC 2.1.2.2). Catalysed by phosphoribosylglycinamide formyltransferase 1: J5W79_03410.
* 5'-Phosphoribosyl-N-formylglycinamide <=> 2-(Formamido)-N1-(5'-phosphoribosyl)acetamidine. ATP + 5'-Phosphoribosyl-N-formylglycinamide + L-Glutamine + H2O <=> ADP + Orthophosphate + 2-(Formamido)-N1-(5'-phosphoribosyl)acetamidine + L-Glutamate (R04463, EC 6.3.5.3). Catalysed by phosphoribosylformylglycinamidine synthase subunit PurQ / glutaminase: J5W79_07600; phosphoribosylformylglycinamidine synthase subunit PurSL: purL (J5W79_07605).
* 2-(Formamido)-N1-(5'-phosphoribosyl)acetamidine <=> Aminoimidazole ribotide. ATP + 2-(Formamido)-N1-(5'-phosphoribosyl)acetamidine <=> ADP + Orthophosphate + Aminoimidazole ribotide (R04208, EC 6.3.3.1). Catalysed by phosphoribosylformylglycinamidine cyclo-ligase: purM (J5W79_02785).
* 5-Carboxyamino-1-(5-phospho-D-ribosyl)imidazole <=> 1-(5-Phospho-D-ribosyl)-5-amino-4-imidazolecarboxylate (R07405, EC 5.4.99.18). Catalysed by 5-(carboxyamino)imidazole ribonucleotide mutase: J5W79_00830.
* 1-(5-Phospho-D-ribosyl)-5-amino-4-imidazolecarboxylate <=> 1-(5'-Phosphoribosyl)-5-amino-4-(N-succinocarboxamide)-imidazole. ATP + 1-(5-Phospho-D-ribosyl)-5-amino-4-imidazolecarboxylate + L-Aspartate <=> ADP + Orthophosphate + 1-(5'-Phosphoribosyl)-5-amino-4-(N-succinocarboxamide)-imidazole (R04591, EC 6.3.2.6). Catalysed by phosphoribosylaminoimidazole-succinocarboxamide synthase: J5W79_07615.
* 1-(5'-Phosphoribosyl)-5-amino-4-(N-succinocarboxamide)-imidazole <=> 1-(5'-Phosphoribosyl)-5-amino-4-imidazolecarboxamide. 1-(5'-Phosphoribosyl)-5-amino-4-(N-succinocarboxamide)-imidazole <=> Fumarate + 1-(5'-Phosphoribosyl)-5-amino-4-imidazolecarboxamide (R04559, EC 4.3.2.2). Catalysed by adenylosuccinate lyase: J5W79_11240.
* 1-(5'-Phosphoribosyl)-5-amino-4-imidazolecarboxamide <=> 1-(5'-Phosphoribosyl)-5-formamido-4-imidazolecarboxamide. 10-Formyltetrahydrofolate + 1-(5'-Phosphoribosyl)-5-amino-4-imidazolecarboxamide <=> Tetrahydrofolate + 1-(5'-Phosphoribosyl)-5-formamido-4-imidazolecarboxamide (R04560, EC 2.1.2.3). Catalysed by phosphoribosylaminoimidazolecarboxamide formyltransferase / IMP cyclohydrolase: purH.
* 2-Octaprenyl-6-methoxy-1,4-benzoquinone <=> 2-Octaprenyl-3-methyl-6-methoxy-1,4-benzoquinone. 2-Octaprenyl-6-methoxy-1,4-benzoquinone + S-Adenosyl-L-methionine <=> 2-Octaprenyl-3-methyl-6-methoxy-1,4-benzoquinone + S-Adenosyl-L-homocysteine (R04990). Catalysed by demethylmenaquinone methyltransferase / 2-methoxy-6-polyprenyl-1,4-benzoquinol methylase: J5W79_00285.
* UDP-glucose <=> D-Glucose 1-phosphate. UTP + D-Glucose 1-phosphate <=> Diphosphate + UDP-glucose (R00289, EC 2.7.7.9). Catalysed by UTP--glucose-1-phosphate uridylyltransferase: J5W79_10265.
* D-Fructose <=> D-Fructose 6-phosphate. ATP + D-Fructose <=> ADP + D-Fructose 6-phosphate (R00760, EC 2.7.1.4). Catalysed by fructokinase: J5W79_00580.
* Sucrose <=> D-Fructose. Sucrose + H2O <=> D-Fructose + D-Glucose (R00801, EC 3.2.1.20). Catalysed by alpha-glucosidase: J5W79_08050, J5W79_11610.
* Prephytoene diphosphate <=> all-trans-Phytoene + Diphosphate (R07270, EC 2.5.1.32). Catalysed by 15-cis-phytoene synthase: J5W79_08475.
* Enzyme N6-(dihydrolipoyl)lysine + NAD+ <=> Enzyme N6-(lipoyl)lysine + NADH + H+ (R07618, EC 1.8.1.4). Catalysed by dihydrolipoyl dehydrogenase: lpdA.

Other genes on the map:
* J5W79_11015: pyruvate, phosphate dikinase [K01006; EC 2.7.9.1]
* plsX (J5W79_01750): phosphate acyltransferase PlsX [K03621; EC 2.3.1.274]
* J5W79_12470: carbon-nitrogen hydrolase [K12251; EC 3.5.1.53]

Modules complete in this genome:
* Lysine biosynthesis, DAP aminotransferase pathway, aspartate => lysine (M00527)
* Valine/isoleucine biosynthesis, pyruvate => valine / 2-oxobutanoate => isoleucine (M00019)
* Cysteine biosynthesis, serine => cysteine (M00021)
* Tryptophan biosynthesis, chorismate => tryptophan (M00023)
* Pantothenate biosynthesis, valine/L-aspartate => pantothenate (M00119)
* Leucine biosynthesis, 2-oxoisovalerate => 2-oxoisocaproate (M00432)

Related pathways:
* Glycolysis / Gluconeogenesis; Citrate cycle (TCA cycle); Pentose phosphate pathway; Steroid biosynthesis; Ubiquinone and other terpenoid-quinone biosynthesis; Arginine biosynthesis; Purine metabolism; Alanine, aspartate and glutamate metabolism; Glycine, serine and threonine metabolism; Monobactam biosynthesis; Cysteine and methionine metabolism; Valine, leucine and isoleucine degradation; Valine, leucine and isoleucine biosynthesis; Lysine biosynthesis; Carbapenem biosynthesis; Histidine metabolism; Tryptophan metabolism; Phenylalanine, tyrosine and tryptophan biosynthesis; Novobiocin biosynthesis; Phosphonate and phosphinate metabolism; Starch and sucrose metabolism; Streptomycin biosynthesis; Polyketide sugar unit biosynthesis; Acarbose and validamycin biosynthesis; Glycerophospholipid metabolism; Glyoxylate and dicarboxylate metabolism; Butanoate metabolism; Riboflavin metabolism; Pantothenate and CoA biosynthesis; Porphyrin metabolism; Terpenoid backbone biosynthesis; Carotenoid biosynthesis; Sesquiterpenoid and triterpenoid biosynthesis
